D-Alanine metabolism in Bulleidia extructa W1219
Subsystem of 679192.3 (emmamglass/ProbioticsAndWomensHealth), a genome-scale metabolic model of Bulleidia extructa W1219. It holds 3 reactions and 5 genes.
The model file names no subsystems; reactions are grouped by the subsystem or pathway that their identifiers have in BiGG, VMH, KEGG or MetaCyc, so a group may be only a fragment of its pathway.
Gene identifiers with a prefix, such as coa:DR71_1499, appear to be sequence matches in KEGG and can belong to other species.

- L-Alanine ⇌ D-Alanine in the cytosol. ALAR (EC 5.1.1.1), encoded by coa:DR71_1499 or ebm:SG0102_07450.
- D-Alanine + (Ribitol phosphate)n + ATP ⇌ O-D-Alanyl-poly(ribitol phosphate) + PPi + AMP + H+ in the cytosol. D-Alanine:poly(ribitol phosphate) ligase (AMP-forming) (EC 6.1.1.13), encoded by shi:Shel_17200 or tsu:Tresu_1003.
- ATP + 2 D-Alanine → ADP + Phosphate + H+ + Ala-Ala in the cytosol. ALAALAr (EC 6.3.2.4), encoded by tsg:HLK68_05790.

Genes: shi:Shel_17200, tsu:Tresu_1003, coa:DR71_1499, ebm:SG0102_07450, tsg:HLK68_05790